One subsystem of FNEB7-bin-4_model_KBase_model (celawson87/reverseEcology), a genome-scale metabolic model of an organism or community that the file does not name: 18 reactions and 5 genes.
The model file names no subsystems; reactions are grouped by the subsystem or pathway that their identifiers have in BiGG, VMH, KEGG or MetaCyc, so a group may be only a fragment of its pathway.

reaction | equation | compartment | EC | gene rule | PMID
(S)-3-Hydroxyhexadecanoyl-CoA:NAD+ oxidoreductase | NAD + (S)-3-Hydroxyhexadecanoyl-CoA ⇌ NADH + H+ + 3-Oxopalmitoyl-CoA | cytosol_0 | 1.1.1.211, 1.1.1.35 | ((FNEB7-bin-4.genome.CDS.4483)) or ((FNEB7-bin-4.genome.CDS.4483)) | -
myristoyl-CoA:acetylCoA C-myristoyltransferase | Acetyl-CoA + Myristoyl-CoA ⇌ CoA + 3-Oxopalmitoyl-CoA | cytosol_0 | 2.3.1.155, 2.3.1.16 | FNEB7-bin-4.genome.CDS.4482 or FNEB7-bin-4.genome.CDS.2782 | -
Hexanoyl-CoA:acetyl-CoA C-acyltransferase | Acetyl-CoA + Hexanoyl-CoA ⇌ CoA + 3-Oxooctanoyl-CoA | cytosol_0 | 2.3.1.16 | FNEB7-bin-4.genome.CDS.2782 or FNEB7-bin-4.genome.CDS.4482 | -
(S)-Hydroxyoctanoyl-CoA:NAD+ oxidoreductase | NAD + (S)-Hydroxyoctanoyl-CoA ⇌ NADH + H+ + 3-Oxooctanoyl-CoA | cytosol_0 | 1.1.1.211, 1.1.1.35 | ((FNEB7-bin-4.genome.CDS.4483)) or ((FNEB7-bin-4.genome.CDS.4483)) | -
(S)-Hydroxydecanoyl-CoA hydro-lyase | (S)-Hydroxydecanoyl-CoA ⇌ H2O + (2E)-Decenoyl-CoA | cytosol_0 | 4.2.1.17, 4.2.1.74 | FNEB7-bin-4.genome.CDS.5223 or FNEB7-bin-4.genome.CDS.4483 or FNEB7-bin-4.genome.CDS.4879 | -
(S)-3-Hydroxydodecanoyl-CoA hydro-lyase | (S)-3-Hydroxydodecanoyl-CoA ⇌ H2O + (2E)-Dodecenoyl-CoA | cytosol_0 | 4.2.1.17, 4.2.1.74 | FNEB7-bin-4.genome.CDS.4879 or FNEB7-bin-4.genome.CDS.4483 or FNEB7-bin-4.genome.CDS.5223 | -
(S)-3-Hydroxytetradecanoyl-CoA:NAD+ oxidoreductase | NAD + (S)-3-Hydroxytetradecanoyl-CoA ⇌ NADH + H+ + 3-Oxotetradecanoyl-CoA | cytosol_0 | 1.1.1.211, 1.1.1.35 | ((FNEB7-bin-4.genome.CDS.4483)) or ((FNEB7-bin-4.genome.CDS.4483)) | -
Lauroyl-CoA:acetyl-CoA C-acyltransferase | Acetyl-CoA + Lauroyl-CoA ⇌ CoA + 3-Oxotetradecanoyl-CoA | cytosol_0 | 2.3.1.16 | FNEB7-bin-4.genome.CDS.2782 or FNEB7-bin-4.genome.CDS.4482 | -
(S)-3-Hydroxyhexadecanoyl-CoA hydro-lyase | (S)-3-Hydroxyhexadecanoyl-CoA ⇌ H2O + (2E)-Hexadecenoyl-CoA | cytosol_0 | 4.2.1.17, 4.2.1.74 | FNEB7-bin-4.genome.CDS.5223 or FNEB7-bin-4.genome.CDS.4483 or FNEB7-bin-4.genome.CDS.4879 | -
(S)-Hydroxydecanoyl-CoA:NAD+ oxidoreductase | NAD + (S)-Hydroxydecanoyl-CoA ⇌ NADH + H+ + 3-Oxodecanoyl-CoA | cytosol_0 | 1.1.1.211, 1.1.1.35 | ((FNEB7-bin-4.genome.CDS.4483)) or ((FNEB7-bin-4.genome.CDS.4483)) | -
Octanoyl-CoA:acetyl-CoA C-acyltransferase | Acetyl-CoA + Octanoyl-CoA ⇌ CoA + 3-Oxodecanoyl-CoA | cytosol_0 | 2.3.1.16 | FNEB7-bin-4.genome.CDS.4482 or FNEB7-bin-4.genome.CDS.2782 | -
(S)-Hydroxyoctanoyl-CoA hydro-lyase | (S)-Hydroxyoctanoyl-CoA ⇌ H2O + (2E)-Octenoyl-CoA | cytosol_0 | 4.2.1.17, 4.2.1.74 | FNEB7-bin-4.genome.CDS.4879 or FNEB7-bin-4.genome.CDS.4483 or FNEB7-bin-4.genome.CDS.5223 | -
Decanoyl-CoA:acetyl-CoA C-acyltransferase | Acetyl-CoA + Decanoyl-CoA ⇌ CoA + 3-Oxododecanoyl-CoA | cytosol_0 | 2.3.1.16 | FNEB7-bin-4.genome.CDS.4482 or FNEB7-bin-4.genome.CDS.2782 | -
(S)-3-Hydroxydodecanoyl-CoA:NAD+ oxidoreductase | NAD + (S)-3-Hydroxydodecanoyl-CoA ⇌ NADH + H+ + 3-Oxododecanoyl-CoA | cytosol_0 | 1.1.1.211, 1.1.1.35 | ((FNEB7-bin-4.genome.CDS.4483)) or ((FNEB7-bin-4.genome.CDS.4483)) | -
(3S)-3-Hydroxyacyl-CoA:NAD+ oxidoreductase | NAD + (S)-3-Hydroxyacyl-CoA ⇌ NADH + H+ + 3-Oxoacyl-CoA | cytosol_0 | 1.1.1.-, 1.1.1.211, 1.1.1.35 | FNEB7-bin-4.genome.CDS.4483 | -
(S)-Hydroxyhexanoyl-CoA:NAD+ oxidoreductase | NAD + (S)-Hydroxyhexanoyl-CoA ⇌ NADH + H+ + 3-Oxohexanoyl-CoA | cytosol_0 | 1.1.1.211, 1.1.1.35 | ((FNEB7-bin-4.genome.CDS.4483)) or ((FNEB7-bin-4.genome.CDS.4483)) | -
butanoyl CoA acetyl CoA C butanoyltransferase | Acetyl-CoA + Butyryl-CoA ⇌ CoA + 3-Oxohexanoyl-CoA | cytosol_0 | 2.3.1.16, 2.3.1.9 | ((FNEB7-bin-4.genome.CDS.2782 or FNEB7-bin-4.genome.CDS.4482)) or ((FNEB7-bin-4.genome.CDS.2782)) | -
(S)-3-Hydroxytetradecanoyl-CoA hydro-lyase | (S)-3-Hydroxytetradecanoyl-CoA ⇌ H2O + (2E)-Tetradecenoyl-CoA | cytosol_0 | 4.2.1.17, 4.2.1.74 | FNEB7-bin-4.genome.CDS.4483 or FNEB7-bin-4.genome.CDS.5223 or FNEB7-bin-4.genome.CDS.4879 | -

Subsystem: Fatty acid elongation